A KEGG organism pathway
Organism: Enterobacter sp. R4-368 (Prokaryotes > Bacteria > Enterobacteria > Enterobacter)
Genes are placed on KEGG's reference pathway by orthology. The organism may not use every step.

Reaction sequence 1
(1) L-Glutamate => L-Glutamyl-tRNA(Glu). tRNA(Glu) + L-Glutamate + ATP <=> L-Glutamyl-tRNA(Glu) + Diphosphate + AMP (R05578, EC 6.1.1.17). Catalysed by glutamyl-tRNA synthetase: gltX (H650_07930).
(2) L-Glutamyl-tRNA(Glu) => (S)-4-Amino-5-oxopentanoate. L-Glutamyl-tRNA(Glu) + NADPH + H+ <=> (S)-4-Amino-5-oxopentanoate + tRNA(Glu) + NADP+ (R04109, EC 1.2.1.70). Catalysed by glutamyl-tRNA reductase: hemA (H650_01565).
(3) (S)-4-Amino-5-oxopentanoate => 5-Aminolevulinate. 5-Aminolevulinate <=> (S)-4-Amino-5-oxopentanoate (R02272, EC 5.4.3.8). Catalysed by glutamate-1-semialdehyde 2,1-aminomutase: H650_19560.
(4) 5-Aminolevulinate => Porphobilinogen. 2 5-Aminolevulinate <=> Porphobilinogen + 2 H2O (R00036, EC 4.2.1.24). Catalysed by porphobilinogen synthase: H650_20300.
(5) Porphobilinogen => Hydroxymethylbilane. 4 Porphobilinogen + H2O <=> Hydroxymethylbilane + 4 Ammonia (R00084, EC 2.5.1.61). Catalysed by hydroxymethylbilane synthase: hemC (H650_16165).
(6) Hydroxymethylbilane => Uroporphyrinogen III. Hydroxymethylbilane <=> Uroporphyrinogen III + H2O (R03165, EC 4.2.1.75). Catalysed by uroporphyrinogen-III synthase: hemD (H650_16160).
(7) Uroporphyrinogen III => Coproporphyrinogen III. Uroporphyrinogen III <=> Coproporphyrinogen III + 4 CO2 (R03197, EC 4.1.1.37). Catalysed by uroporphyrinogen decarboxylase: hemE (H650_16570).
(8) Coproporphyrinogen III => Protoporphyrinogen IX. Coproporphyrinogen III + Oxygen <=> Protoporphyrinogen IX + 2 CO2 + 2 H2O (R03220, EC 1.3.3.3). Catalysed by coproporphyrinogen III oxidase: H650_08070. Alternatively: Coproporphyrinogen III + 2 S-Adenosyl-L-methionine <=> Protoporphyrinogen IX + 2 CO2 + 2 L-Methionine + 2 5'-Deoxyadenosine (R06895, EC 1.3.98.3). Catalysed by oxygen-independent coproporphyrinogen III oxidase: H650_02860, H650_15340.
(9) Protoporphyrinogen IX => Protoporphyrin. Protoporphyrinogen IX + 3 Quinone <=> Protoporphyrin + 3 Hydroquinone (R09489, EC 1.3.5.3). Catalysed by menaquinone-dependent protoporphyrinogen oxidase: hemG (H650_16385). Alternatively: Protoporphyrinogen IX + 3 Acceptor <=> Protoporphyrin + 3 Reduced acceptor (R12605, EC 1.3.99.-). Catalysed by protoporphyrinogen IX oxidase: H650_03940.
(10) Protoporphyrin => Heme. Protoporphyrin + Fe2+ <=> Heme + 2 H+ (R00310, EC 4.98.1.1). Catalysed by protoporphyrin/coproporphyrin ferrochelatase: H650_20975.

Reaction sequence 2
(1) Cob(II)yrinate a,c diamide => Adenosyl cobyrinate a,c diamide. 2 ATP + 2 Cob(II)yrinate a,c diamide + [Reduced NADPH---hemoprotein reductase] <=> 2 Triphosphate + 2 Adenosyl cobyrinate a,c diamide + [Oxidized NADPH---hemoprotein reductase] (R12184, EC 2.5.1.17). Catalysed by cob(I)alamin adenosyltransferase: H650_01885.
(2) Adenosyl cobyrinate a,c diamide => Adenosyl cobyrinate hexaamide. Adenosyl cobyrinate a,c diamide + 4 L-Glutamine + 4 ATP + 4 H2O <=> Adenosyl cobyrinate hexaamide + 4 L-Glutamate + 4 Orthophosphate + 4 ADP (R05225, EC 6.3.5.10). Catalysed by adenosylcobyric acid synthase: H650_05800.
(3) Adenosyl cobyrinate hexaamide => Adenosyl cobinamide. ATP + Adenosyl cobyrinate hexaamide + (R)-1-Aminopropan-2-ol <=> ADP + Orthophosphate + Adenosyl cobinamide (R07302, EC 6.3.1.10). Catalysed by adenosylcobinamide-phosphate synthase: H650_05855.
(4) Adenosyl cobinamide => Adenosyl cobinamide phosphate. Adenosyl cobinamide + ATP <=> Adenosyl cobinamide phosphate + ADP (R05221, EC 2.7.1.156). Catalysed by adenosylcobinamide kinase / adenosylcobinamide-phosphate guanylyltransferase: cobU (H650_05795). Alternatively: Adenosyl cobinamide + GTP <=> Adenosyl cobinamide phosphate + GDP (R06558, EC 2.7.1.156). Catalysed by adenosylcobinamide kinase / adenosylcobinamide-phosphate guanylyltransferase: cobU.
- Alternative to steps 3-4: Adenosyl cobyrinate hexaamide => Adenosyl cobinamide phosphate. Adenosyl cobyrinate hexaamide + D-1-Aminopropan-2-ol O-phosphate + ATP <=> Adenosyl cobinamide phosphate + ADP + Orthophosphate (R06529, EC 6.3.1.10). Catalysed by adenosylcobinamide-phosphate synthase: H650_05855.
(5) Adenosyl cobinamide phosphate => Adenosine-GDP-cobinamide. Adenosyl cobinamide phosphate + GTP <=> Adenosine-GDP-cobinamide + Diphosphate (R05222, EC 2.7.7.62). Catalysed by adenosylcobinamide kinase / adenosylcobinamide-phosphate guanylyltransferase: cobU.
(6) New starting compound: Dimethylbenzimidazole => N1-(5-Phospho-alpha-D-ribosyl)-5,6-dimethylbenzimidazole. Nicotinate D-ribonucleotide + Dimethylbenzimidazole <=> Nicotinate + N1-(5-Phospho-alpha-D-ribosyl)-5,6-dimethylbenzimidazole + H+ (R04148, EC 2.4.2.21). Catalysed by nicotinate-nucleotide--dimethylbenzimidazole phosphoribosyltransferase: cobT (H650_05785).
(7) N1-(5-Phospho-alpha-D-ribosyl)-5,6-dimethylbenzimidazole => alpha-Ribazole. N1-(5-Phospho-alpha-D-ribosyl)-5,6-dimethylbenzimidazole + H2O <=> alpha-Ribazole + Orthophosphate (R04594, EC 3.1.3.73). Catalysed by alpha-ribazole phosphatase: H650_22030.
(8) Adenosine-GDP-cobinamide + alpha-Ribazole => Cobamide coenzyme. Cobamide coenzyme + GMP <=> Adenosine-GDP-cobinamide + alpha-Ribazole (R05223, EC 2.7.8.26). Catalysed by adenosylcobinamide-GDP ribazoletransferase: cobS (H650_05790).

Reaction sequence 3
(1) L-Glutamyl-tRNA(Glu) => (S)-4-Amino-5-oxopentanoate. Reaction R04109 (hemA), as in step 2 of reaction sequence 1.
(2) (S)-4-Amino-5-oxopentanoate => 5-Aminolevulinate. Reaction R02272 (H650_19560), as in step 3 of reaction sequence 1.
(3) 5-Aminolevulinate => Porphobilinogen. Reaction R00036 (H650_20300), as in step 4 of reaction sequence 1.
(4) Porphobilinogen => Hydroxymethylbilane. Reaction R00084 (hemC), as in step 5 of reaction sequence 1.
(5) Hydroxymethylbilane => Uroporphyrinogen III. Reaction R03165 (hemD), as in step 6 of reaction sequence 1.
(6) Uroporphyrinogen III => Precorrin 2. 2 S-Adenosyl-L-methionine + Uroporphyrinogen III <=> 2 S-Adenosyl-L-homocysteine + Precorrin 2 (R03194, EC 2.1.1.107). Catalysed by uroporphyrin-III C-methyltransferase / precorrin-2 dehydrogenase / sirohydrochlorin ferrochelatase: H650_10230, cysG (H650_13315); uroporphyrin-III C-methyltransferase: H650_16155.
(7) Precorrin 2 => Sirohydrochlorin. Precorrin 2 + NAD+ <=> Sirohydrochlorin + NADH + H+ (R03947, EC 1.3.1.76). Catalysed by uroporphyrin-III C-methyltransferase / precorrin-2 dehydrogenase / sirohydrochlorin ferrochelatase: H650_10230, cysG.
(8) Sirohydrochlorin => Siroheme. Siroheme + 2 H+ <=> Fe2+ + Sirohydrochlorin (R02864, EC 4.99.1.4). Catalysed by uroporphyrin-III C-methyltransferase / precorrin-2 dehydrogenase / sirohydrochlorin ferrochelatase: H650_10230, cysG.

Reaction sequence 4
(1) Uroporphyrinogen III => Precorrin 2. Reaction R03194 (H650_10230, cysG, H650_16155), as in step 6 of reaction sequence 3.
(2) Precorrin 2 => Sirohydrochlorin. Reaction R03947 (H650_10230, cysG), as in step 7 of reaction sequence 3.
(3) Sirohydrochlorin => Cobalt-sirohydrochlorin. Sirohydrochlorin + Cobalt ion <=> Cobalt-sirohydrochlorin + 2 H+ (R05807, EC 4.99.1.3). Catalysed by sirohydrochlorin cobaltochelatase: H650_05810.
(4) Cobalt-sirohydrochlorin => Cobalt-factor III. Cobalt-sirohydrochlorin + S-Adenosyl-L-methionine <=> Cobalt-factor III + S-Adenosyl-L-homocysteine (R05808, EC 2.1.1.151). Catalysed by precorrin-2/cobalt-factor-2 C20-methyltransferase: H650_05805.
(5) Cobalt-factor III => Cobalt-precorrin 4. S-Adenosyl-L-methionine + Cobalt-factor III + Reduced acceptor <=> S-Adenosyl-L-homocysteine + Cobalt-precorrin 4 + Acceptor (R11580, EC 2.1.1.272). Catalysed by precorrin-3B C17-methyltransferase / cobalt-factor III methyltransferase: cbiH (H650_05820).
(6) Cobalt-precorrin 4 => Cobalt-precorrin 5A. Cobalt-precorrin 4 + S-Adenosyl-L-methionine <=> Cobalt-precorrin 5A + S-Adenosyl-L-homocysteine (R05810, EC 2.1.1.271). Catalysed by precorrin-4/cobalt-precorrin-4 C11-methyltransferase: cbiF (H650_05830).
(7) Cobalt-precorrin 5A => Cobalt-precorrin 5B. Cobalt-precorrin 5A + H2O <=> Cobalt-precorrin 5B + Acetaldehyde (R07772, EC 3.7.1.12). Catalysed by cobalt-precorrin 5A hydrolase: H650_05825.
(8) Cobalt-precorrin 5B => Cobalt-precorrin 6. Cobalt-precorrin 5B + S-Adenosyl-L-methionine <=> Cobalt-precorrin 6 + S-Adenosyl-L-homocysteine (R07773, EC 2.1.1.195). Catalysed by cobalt-precorrin-5B (C1)-methyltransferase: cbiD (H650_05845).
(9) Cobalt-precorrin 6 => Cobalt-dihydro-precorrin 6. Cobalt-precorrin 6 + NADH + H+ <=> Cobalt-dihydro-precorrin 6 + NAD+ (R05812, EC 1.3.1.106). Catalysed by precorrin-6A/cobalt-precorrin-6A reductase: H650_05815.
(10) Cobalt-dihydro-precorrin 6 => Cobalt-precorrin 7. Cobalt-dihydro-precorrin 6 + S-Adenosyl-L-methionine <=> Cobalt-precorrin 7 + S-Adenosyl-L-homocysteine + CO2 (R07774, EC 2.1.1.196). Catalysed by cobalt-precorrin-6B (C15)-methyltransferase: H650_05835.
(11) Cobalt-precorrin 7 => Cobalt-precorrin 8. Cobalt-precorrin 7 + S-Adenosyl-L-methionine <=> Cobalt-precorrin 8 + S-Adenosyl-L-homocysteine (R07775, EC 2.1.1.289). Catalysed by cobalt-precorrin-7 (C5)-methyltransferase: H650_05840.
(12) Cobalt-precorrin 8 <=> Cobyrinate (R05814, EC 5.4.99.60). Catalysed by precorrin-8X/cobalt-precorrin-8 methylmutase: cbiC (H650_05850).
(13) Cobyrinate => Cob(II)yrinate a,c diamide. Cobyrinate + 2 L-Glutamine + 2 ATP + 2 H2O <=> Cob(II)yrinate a,c diamide + 2 L-Glutamate + 2 ADP + 2 Orthophosphate (R05815, EC 6.3.5.11). Catalysed by cobyrinic acid a,c-diamide synthase: H650_05860.

Reaction sequence 5 (genes listed for only part of it)
(1) Uroporphyrinogen III => Precorrin 2. Reaction R03194 (H650_10230, cysG, H650_16155), as in step 6 of reaction sequence 3.
(2) Precorrin 2 => Precorrin 3A. S-Adenosyl-L-methionine + Precorrin 2 <=> S-Adenosyl-L-homocysteine + Precorrin 3A + H+ (R03948, EC 2.1.1.130). Catalysed by precorrin-2/cobalt-factor-2 C20-methyltransferase: H650_05805.
(3) Precorrin 3A => Precorrin 3B. Reaction R05217. No gene is listed for this step.
(4) Precorrin 3B => Precorrin 4. S-Adenosyl-L-methionine + Precorrin 3B <=> S-Adenosyl-L-homocysteine + Precorrin 4 (R05180, EC 2.1.1.131). Catalysed by precorrin-3B C17-methyltransferase / cobalt-factor III methyltransferase: cbiH.
(5) Precorrin 4 => Precorrin 5. S-Adenosyl-L-methionine + Precorrin 4 <=> S-Adenosyl-L-homocysteine + Precorrin 5 (R05181, EC 2.1.1.133). Catalysed by precorrin-4/cobalt-precorrin-4 C11-methyltransferase: cbiF.
(6) Precorrin 5 => Precorrin 6X. Reaction R05219. No gene is listed for this step.
(7) Precorrin 6X => Precorrin 6Y. Precorrin 6Y + NADP+ <=> Precorrin 6X + NADPH + H+ (R05150, EC 1.3.1.54). Catalysed by precorrin-6A/cobalt-precorrin-6A reductase: H650_05815.
(8) Precorrin 6Y => Precorrin 8X. Reaction R05149. No gene is listed for this step.
(9) Precorrin 8X <=> Hydrogenobyrinate (R05177, EC 5.4.99.61). Catalysed by precorrin-8X/cobalt-precorrin-8 methylmutase: cbiC.
(10) Hydrogenobyrinate => Hydrogenobyrinate a,c diamide. Hydrogenobyrinate + 2 L-Glutamine + 2 ATP + 2 H2O <=> Hydrogenobyrinate a,c diamide + 2 Orthophosphate + 2 L-Glutamate + 2 ADP (R05224, EC 6.3.5.9). Catalysed by cobyrinic acid a,c-diamide synthase: H650_05860.
(11) Hydrogenobyrinate a,c diamide => Cob(II)yrinate a,c diamide. Reaction R05227. No gene is listed for this step.

Further reactions
- Coproporphyrin III => Fe-coproporphyrin III. Fe-coproporphyrin III + 2 H+ <=> Coproporphyrin III + Fe2+ (R11329, EC 4.99.1.9). Catalysed by protoporphyrin/coproporphyrin ferrochelatase: H650_20975.
- Cob(I)yrinate a,c diamide => Adenosyl cobyrinate a,c diamide. Cob(I)yrinate a,c diamide + ATP <=> Adenosyl cobyrinate a,c diamide + Triphosphate (R05220, EC 2.5.1.17). Catalysed by cob(I)alamin adenosyltransferase: H650_01885.
- Uroporphyrinogen I => Coproporphyrinogen I. Uroporphyrinogen I <=> Coproporphyrinogen I + 4 CO2 (R04972, EC 4.1.1.37). Catalysed by uroporphyrinogen decarboxylase: hemE.
- Fe2+ => Fe3+. Oxygen + 4 Fe2+ + 4 H+ <=> 4 Fe3+ + 2 H2O (R00078, EC 1.16.3.1). Catalysed by bacterioferritin: H650_13085.
- Heme => Heme O. Heme + H2O + trans,trans-Farnesyl diphosphate <=> Heme O + Diphosphate (R07411, EC 2.5.1.141). Catalysed by heme o synthase: H650_20630.
- Cob(I)alamin => Cobamide coenzyme. ATP + Cob(I)alamin <=> Triphosphate + Cobamide coenzyme (R01492, EC 2.5.1.17). Catalysed by cob(I)alamin adenosyltransferase: H650_01885.
- L-Threonine => L-Threonine O-3-phosphate. L-Threonine + ATP <=> L-Threonine O-3-phosphate + ADP (R06531, EC 2.7.1.177). Catalysed by L-threonine kinase: H650_05865.
- L-Threonine O-3-phosphate => D-1-Aminopropan-2-ol O-phosphate. L-Threonine O-3-phosphate <=> D-1-Aminopropan-2-ol O-phosphate + CO2 (R06530, EC 4.1.1.81). Catalysed by threonine-phosphate decarboxylase: H650_22035.
- Cobinamide => Adenosyl cobinamide. ATP + Cobinamide <=> Triphosphate + Adenosyl cobinamide (R07268, EC 2.5.1.17). Catalysed by cob(I)alamin adenosyltransferase: H650_01885.

Compounds on the reference map, across all species
L-Glutamate; Heme; Glycine; L-Threonine; Cobamide coenzyme; 5-Aminolevulinate; Bilirubin; Biliverdin; Cytochrome c; Cob(II)alamin; Siroheme; Cob(I)alamin; Porphobilinogen; Aquacob(III)alamin; Hydroxymethylbilane; Uroporphyrinogen III; Protoporphyrinogen IX; Hemoglobin; Chlorophyllide; Protoporphyrin; Precorrin 2; Uroporphyrin III; 4,5-Dioxopentanoate; Cyanocobalamin; Protochlorophyllide; L-Glutamyl-tRNA(Glu); Transferrin[Fe(II)]2; Dimethylbenzimidazole; Transferrin[Fe(III)]2; (R)-1-Aminopropan-2-ol; Coproporphyrinogen III; Aminoimidazole ribotide; Magnesium protoporphyrin; (S)-4-Amino-5-oxopentanoate; D-1-Aminopropan-2-ol O-phosphate; Magnesium protoporphyrin monomethyl ester; N1-(5-Phospho-alpha-D-ribosyl)-5,6-dimethylbenzimidazole; Chlorophyll a; Chlorophyll b; Uroporphyrinogen I; Uroporphyrin I; Coproporphyrinogen I; Coproporphyrin I; Coproporphyrin III; Precorrin 3A; Cobyrinate; Cobinamide; alpha-Ribazole; Coenzyme F430; Sirohydrochlorin; Apoferritin; Apotransferrin; Oxyhemoglobin; Myoglobin; Cytochrome a; Catalase; Peroxidase; (3Z)-Phycocyanobilin; Bilirubin beta-diglucuronide; L-Urobilinogen; I-Urobilinogen; D-Urobilinogen; L-Urobilin; Urobilin; D-Urobilin; Pheophytin a; Bacteriopheophytin; (3Z)-Phycoerythrobilin; (3Z)-Phytochromobilin; Precorrin 6Y; Precorrin 6X; Hydrogenobyrinate; Precorrin 3B; Precorrin 4; Precorrin 8X; Precorrin 5; Hydrogenobyrinate a,c diamide; Cob(II)yrinate a,c diamide; Cob(I)yrinate a,c diamide; Adenosyl cobyrinate a,c diamide; Adenosyl cobyrinate hexaamide; Adenosyl cobinamide; Adenosyl cobinamide phosphate; Adenosine-GDP-cobinamide; Bacteriochlorophyll a; Bacteriochlorophyll b; Cobalt-sirohydrochlorin; Cobalt-precorrin 4; Cobalt-precorrin 6; Cobalt-dihydro-precorrin 6; Cobalt-precorrin 8; 15,16-Dihydrobiliverdin; 13(1)-Hydroxy-magnesium-protoporphyrin IX 13-monomethyl ester; 13(1)-Oxo-magnesium-protoporphyrin IX 13-monomethyl ester; Divinylprotochlorophyllide; Divinyl chlorophyllide a; Divinylchlorophyll a; Zn-Bacteriochlorophyll a; L-Threonine O-3-phosphate; Fe2+; Fe3+; Heme A; Heme O; Cobalt-precorrin 5A; Cobalt-precorrin 5B; Cobalt-precorrin 7; 7(1)-Hydroxychlorophyllide a; Chlorophyllide b; Cobalt-factor III; Pheophorbide a; Red chlorophyll catabolite; Pyropheophorbide a; Primary fluorescent chlorophyll catabolite; 7(1)-Hydroxychlorophyll a; 3-Vinylbacteriochlorophyllide a; 3-Hydroxyethylbacteriochlorophyllide a; 3-Hydroxyethylchlorophyllide a; Bacteriochlorophyllide a; Bacteriochlorophyllide b; 8-Ethyl-12-methyl-3-vinylbacteriochlorophyllide d; Bacteriochlorophyllide d; Bacteriochlorophyllide c; Bacteriochlorophyll d; Bacteriochlorophyll c; Ferritin; 5-Oxo-delta-bilirubin; Geranylgeranyl bacteriochlorophyllide a; Fe-coproporphyrin III; 8,12-Diethyl-3-vinylbacteriochlorophyllide d; 12-Ethyl-8-propyl-3-vinylbacteriochlorophyllide d; 12-Ethyl-8-isobutyl-3-vinylbacteriochlorophyllide d; 8-Ethyl-12-methylbacteriochlorophyllide d; 8,12-Diethylbacteriochlorophyllide d; 12-Ethyl-8-propylbacteriochlorophyllide d; 12-Ethyl-8-isobutylbacteriochlorophyllide d; Geranylgeranyl bacteriochlorophyllide b; Nickel-sirohydrochlorin; Nickel-sirohydrochlorin a,c-diamide; 15,17(3)-Seco-F430-17(3)-acid; Bacteriochlorophyllide e; Biliverdin-IX-delta; Biliverdin-IX-beta; 5-Hydroxybenzimidazole; 12,18-Didecarboxysiroheme; Dihydro-heme d1; Heme d1; 5-Methoxybenzimidazole; 5-Methoxy-6-methylbenzimidazole

This pathway is Porphyrin metabolism - Enterobacter sp. R4-368.
KEGG pathway enr00860
Class: Metabolism > Metabolism of cofactors and vitamins

Porphyrins are a group of chemical compounds with the backbone ring structure consisting of four linked pyrrole units. Metal complexes of porphyrins, as well as those of corrinoids with the one-carbon shorter ring structure, play important biological roles. They include iron-containing heme, magnesium-containing chlorophyll, nickel-containing coenzyme F430 and cobalt-containing cobamide (such as vitamin B12 coenzyme) as shown in this map.

Modules complete in this genome
- Heme biosynthesis, plants and bacteria, glutamate => heme (M00121)
- Cobalamin biosynthesis, cobyrinate a,c-diamide => cobalamin (M00122)
- Siroheme biosynthesis, glutamyl-tRNA => siroheme (M00846)

Related pathways
- Purine metabolism; Alanine, aspartate and glutamate metabolism; Glycine, serine and threonine metabolism; Riboflavin metabolism
